One subsystem of blankName (saracardoso/Metabolic_Models), a genome-scale metabolic model of Homo sapiens: 53 reactions and 68 genes.

1. MAR05407, EC 4.2.1.1
   CO2 + H2O -> carbonate  (extracellular)
   Genes: CA12 or CA2 or CA9 or CA14 or CA6 or CA1 or NAE1 or CA3 or CA4 or CA7 or CA5B or CA5A or CA8 or CA13
   Evidence: PMID 10938543, 11493685, 12713833, 12747791, 14640555, 17259996, 17504134, 17826101, 7011879, 7672338 Closed in the default model.

2. MAR05409
   carbonate -> H+ + HCO3-  (extracellular) Closed in the default model.

3. MAR03955, EC 4.2.1.1
   CO2 + H2O -> H+ + HCO3-  (cytosol)
   Genes: CA12 or CA2 or CA9 or CA14 or CA6 or CA1 or NAE1 or CA3 or CA4 or CA7 or CA5B or CA5A or CA8 or CA13 Closed in the default model.

4. MAR08749
   H+ + HCO3- -> carbonate  (cytosol) Closed in the default model.

5. MAR03984, EC 1.11.1.6
   2 H2O2 -> 2 H2O + O2  (peroxisome)
   Genes: CAT or ABTB2
   Evidence: PMID 12054464, 1657986

6. MAR04201, EC 1.11.1.6, 1.11.1.7
   H2O2 + methanol -> formaldehyde + 2 H2O  (cytosol)
   Genes: PRDX6 or EPX or CAT or PXDN or PXDNL or LPO
   Evidence: PMID 12054464 Closed in the default model.

7. MAR04202, EC 1.1.1.244
   methanol + NAD+ -> formaldehyde + H+ + NADH  (cytosol)
   Genes: ADHFE1 or ADH6 or PTGR3 or ADH1A or ADH7 or ADH1B or ADH5 or ADH4 or ADH1C Closed in the default model.

8. MAR05127
   NH4+ -> H+ + NH3  (cytosol) Closed in the default model.

9. MAR05128
   NH4+ -> H+ + NH3  (extracellular) Closed in the default model.

10. MAR05363, EC 3.6.1.25
   H2O + triphosphate -> H+ + Pi + PPi  (cytosol)
   Evidence: PMID 11278456

11. MAR05406, EC 4.2.1.1
   CO2 + H2O -> carbonate  (cytosol)
   Genes: CA12 or CA2 or CA9 or CA14 or CA6 or CA1 or NAE1 or CA3 or CA4 or CA7 or CA5B or CA5A or CA8 or CA13
   Evidence: PMID 10938543, 11493685, 12713833, 12747791, 14640555, 17259996, 17504134, 17826101, 7011879, 7672338 Closed in the default model.

12. MAR07794
   H2O + PPi -> H+ + 2 Pi  (nucleus)
   Genes: LHPP or PPA2 or PRUNE1 or PPA1

13. MAR08617
   H2O + triphosphate -> H+ + Pi + PPi  (mitochondria)

14. MAR08750
   H+ + HCO3- -> carbonate  (mitochondria) Closed in the default model.

15. MAR08751, EC 4.2.1.1
   CO2 + H2O -> carbonate  (mitochondria)
   Genes: CA5B or CA5A Closed in the default model.

16. MAR08752, EC 1.11.1.7, 1.11.1.8, 1.11.2.2
   H2O2 + methanol -> formaldehyde + 2 H2O  (lysosome)
   Genes: MPO or TPO or PRDX6 or EPX or LPO Closed in the default model.

17. Thioredoxin (Ubiquinone 10) Reductase (NADPH), EC 1.8.1.9
   H+ + NADPH + ubiquinone -> NADP+ + ubiquinol  (cytosol)
   Genes: TXNRD1
   Evidence: PMID 12435734, 8577704, 8999974

18. Thioredoxin (Ubiquinone 10) Reductase (NADH), EC 1.8.1.9
   H+ + NADH + ubiquinone -> NAD+ + ubiquinol  (cytosol)
   Genes: TXNRD1
   Evidence: PMID 12435734, 8577704, 8999974

19. Steroyl Coenzyme A, Hydrogen-Donor:Oxygen Oxidoreductase Polyunsaturated Fatty Acid Biosynthesis, EC 1.14.19.1
   2 ferrocytochrome B5 + 2 H+ + O2 + palmitoyl-CoA -> 2 ferricytochrome B5 + 2 H2O + palmitoleoyl-CoA  (cytosol)
   Genes: SCD or SCD5
   Evidence: PMID 15907797, 17530838, 18286258 Closed in the default model.

20. Steroyl Coenzyme A, Hydrogen-Donor:Oxygen Oxidoreductase Polyunsaturated Fatty Acid Biosynthesis, EC 1.14.19.1
   2 ferrocytochrome B5 + 2 H+ + O2 + stearoyl-CoA -> 2 ferricytochrome B5 + 2 H2O + oleoyl-CoA  (cytosol)
   Genes: SCD or SCD5
   Evidence: PMID 15907797, 17530838, 18286258 Closed in the default model.

21. 2-Amino-4-Hydroxy-6- (Erythro-1, 2, 3-Trihydroxypropyl) Dihydropteridine Triphosphate Phosphohydrolase (Alkaline Optimum), EC 3.1.3.1
   3 H2O + 6-[(1S,2R)-1,2-dihydroxy-3-triphosphooxypropyl]-7,8-dihydropterin -> dihydroneopterin + 2 H+ + 3 Pi  (extracellular)
   Genes: ALPL
   Evidence: PMID 1730777 Closed in the default model.

22. 3, 4-Dihydroxymandelaldehyde:NAD+ Oxidoreductase Tyrosine Metabolism, EC 1.2.1.5
   H2O + NAD+ + 3,4-dihydroxymandelaldehyde -> 2 H+ + NADH + 3,4-dihydroxymandelate  (mitochondria)
   Genes: ALDH3B1 or ALDH3A1 or ALDH3B2 or ALDH1A3
   Evidence: PMID 10424772, 11958479, 3466164 Closed in the default model.

23. 3, 4-Dihydroxymandelaldehyde:NADP+ Oxidoreductase Tyrosine Metabolism, EC 1.2.1.5
   H2O + NADP+ + 3,4-dihydroxymandelaldehyde -> 2 H+ + NADPH + 3,4-dihydroxymandelate  (mitochondria)
   Genes: ALDH3B1 or ALDH3A1 or ALDH3B2 or ALDH1A3
   Evidence: PMID 11790142, 12604221 Closed in the default model.

24. 3-Methoxy-4-Hydroxyphenylacetaldehyde:NAD+ Oxidoreductase Tyrosine Metabolism, EC 1.2.1.5
   H2O + NAD+ + 3-methoxy-4-hydroxyphenylacetaldehyde -> 2 H+ + NADH + homovanillate  (mitochondria)
   Genes: ALDH3B1 or ALDH3A1 or ALDH3B2 or ALDH1A3
   Evidence: PMID 17379813, 18621017 Closed in the default model.

25. 3-Methoxy-4-Hydroxyphenylacetaldehyde:NADP+ Oxidoreductase Tyrosine Metabolism, EC 1.2.1.5
   H2O + NADP+ + 3-methoxy-4-hydroxyphenylacetaldehyde -> 2 H+ + NADPH + homovanillate  (mitochondria)
   Genes: ALDH3B1 or ALDH3A1 or ALDH3B2 or ALDH1A3
   Evidence: PMID 1898068 Closed in the default model.

26. 3-Methoxy-4-Hydroxyphenylglycolaldehyde:NAD+ Oxidoreductase Tyrosine Metabolism, EC 1.2.1.5
   H2O + NAD+ + 3-methoxy-4-hydroxyphenylglycolaldehyde -> 2 H+ + NADH + vanillylmandelate  (mitochondria)
   Genes: ALDH3B1 or ALDH3A1 or ALDH3B2 or ALDH1A3
   Evidence: PMID 17379813, 18621017 Closed in the default model.

27. 3-Methoxy-4-Hydroxyphenylglycolaldehyde:NADP+ Oxidoreductase Tyrosine Metabolism, EC 1.2.1.5
   H2O + NADP+ + 3-methoxy-4-hydroxyphenylglycolaldehyde -> 2 H+ + NADPH + vanillylmandelate  (mitochondria)
   Genes: ALDH3B1 or ALDH3A1 or ALDH3B2 or ALDH1A3
   Evidence: PMID 17379813, 18621017 Closed in the default model.

28. Uroporphyrinogen I Carboxy-Lyase, EC 4.1.1.37
   4 H+ + uroporphyrinogen I <-> 4 CO2 + coproporphyrinogen I  (extracellular)
   Genes: UROD
   Evidence: PMID 17360334

29. Sterol O-Acyltransferase, EC 2.3.1.26
   cholesterol + (2E)-hexadecenoyl-CoA -> cholesterol-ester-palmn + CoA  (endoplasmic reticulum)
   Genes: SOAT1 or SOAT2
   Evidence: PMID 2760547, 7822296, 9242919

30. Glycerol-3-Phosphate 1-O-Acyltransferase, EC 2.3.1.15
   sn-glycerol-3-phosphate + (2E)-hexadecenoyl-CoA -> 1-acylglycerol-3P-palmn + CoA  (cytosol)
   Genes: GPAT3 or GPAT4
   Evidence: PMID 12573444, 17170135, 17389595 Closed in the default model.

31. D-Galactosyl-N-Acetyl-D-Galactosaminyl- (N-Acetylneuraminyl)-D- Galactosyl-D-Glucosylceramide Galactohydrolase, EC 3.2.1.23
   H2O + GM1 -> galactose + GM2  (extracellular)
   Genes: GLB1
   Evidence: PMID 12133002, 4475632, 5810070

32. Acyl-CoA Oxidase, EC 1.3.3.6
   butyryl-CoA + ubiquinone -> crotonyl-CoA + ubiquinol  (mitochondria)
   Genes: ACOX3 or ACOX1
   Evidence: PMID 17603022, 1774065, 3597357, 6240978, 7876265 Closed in the default model.

33. Long-Chain-Acyl Coenzyme A Dehydrogenase, EC 2.3.1.86
   gamma-linolenoyl-CoA + 4 H+ + 2 malonyl-CoA + 2 NADPH + 2 O2 -> 4 CO2 + 2 CoA + dihomo-gamma-linolenoyl-CoA + 2 H2O + 2 NADP+  (endoplasmic reticulum) Closed in the default model.

34. Dihydrolipoyl Dehydrogenase, EC 1.8.1.4
   H+ + H2O2 + thiocyanate -> H2O + hypothiocyanite  (extracellular)
   Genes: LPO
   Evidence: PMID 11013238, 9665099 Closed in the default model.

35. RE0936E
   H2O + beta-casomorphin -> isoleucine + beta-casomorphin (1-6)  (extracellular)
   Genes: ACE2
   Evidence: PMID 10969042, 11815627 Closed in the default model.

36. RE0937E, EC 3.1.6.2
   H2O + neocasomorphin -> isoleucine + neocasomorphin (1-5)  (extracellular)
   Genes: ACE2
   Evidence: PMID 10969042, 11815627 Closed in the default model.

37. RE0938E
   H2O + apelin-13 -> phenylalanine + apelin-(1-12)  (extracellular)
   Genes: ACE2
   Evidence: PMID 10969042, 11384769, 11815627 Closed in the default model.

38. Peroxidase, EC 1.11.1.7
   3 H2O2 + 2 Cyanosulfurous Acid Anion -> 6 H+ + 2 H2O + 2 sulfite + 2 Cyanate  (extracellular)
   Genes: LPO
   Evidence: PMID 11013238

39. 2',3'-Cyclic-Nucleotide 3'-Phosphodiesterase, EC 3.1.4.37
   H2O + 2,3-cyclic-UMP <-> H+ + 3-UMP  (extracellular)
   Genes: CNP
   Evidence: PMID 12225906

40. Chymase, EC 3.4.21.39
   2 H2O + kinetensin -> leucine + phenylalanine + kinetensin 1-7  (extracellular)
   Genes: CMA1
   Evidence: PMID 1800960 Closed in the default model.

41. Carboxypeptidase A, EC 3.4.17.1
   H2O + kinetensin -> leucine + kinetensin 1-8  (extracellular)
   Genes: CPA1 or CPA2 or CPA5 or CPA6
   Evidence: PMID 1800960 Closed in the default model.

42. Carboxypeptidase A, EC 3.4.17.1
   H2O + neuromedin N -> leucine + neuromedin N(1-4)  (extracellular)
   Genes: CPA1 or CPA2 or CPA5 or CPA6
   Evidence: PMID 1309362 Closed in the default model.

43. Peptidyl-Dipeptidase A, EC 3.4.15.1
   H2O + N-acetyl-seryl-aspartyl-lysyl-proline -> N-acetyl-seryl-aspartate + lysyl-proline  (extracellular)
   Genes: ACE2 or ACE
   Evidence: PMID 11244003 Closed in the default model.

44. Peroxidase, EC 1.11.1.7
   chloride + H+ + H2O2 -> H2O + hypochlorite  (extracellular)
   Genes: LPO
   Evidence: PMID 10753880 Closed in the default model.

45. Peroxidase, EC 1.11.1.7
   H+ + nitrite + hypochlorite <-> H2O + nitryl-chloride  (extracellular)
   Genes: LPO
   Evidence: PMID 9450756

46. Beta-Glucuronidase, EC 3.2.1.31
   H2O + gamma-CEHC-glucuronide <-> H+ + glucuronate + gamma-carboxyethyl-hydroxychroman  (extracellular)
   Genes: KL
   Evidence: PMID 10191290

47. Beta-Glucuronidase, EC 3.2.1.31
   H2O + alpha-CEHC-glucuronide -> H+ + glucuronate + 3-carboxy-alpha-chromanol  (extracellular)
   Genes: KL
   Evidence: PMID 10191290, 10690708, 11087858, 11818531 Closed in the default model.

48. P-Cresol Sulfate Formation from P-Cresol
   PAPS + P-Cresol -> PAP + P-Cresol Sulfate  (cytosol)
   Genes: SULT1A1
   Evidence: PMID 19667173, 22306194

49. Oxaloacetate Decarboxylase
   H+ + OAA -> CO2 + pyruvate  (cytosol) Closed in the default model.

50. Transport of De-Fuc Form of Pa6, Lysosomal
   de-Fuc form of PA6 (wo peptide linkage) [cytosol] -> de-Fuc form of PA6 (wo peptide linkage) [lysosome] Closed in the default model.

51. 2-Deoxyuridine 5-Diphosphate:Oxidized-Thioredoxin 2-Oxidoreductase, EC 1.17.4.1
   dADP + H2O + oxidized thioredoxin -> ADP + thioredoxin  (mitochondria)
   Genes: (RRM2B and TXN2 and RRM1 and RRM2) or (RRM2B and TXN and RRM1 and RRM2)
   Evidence: PMID 5553404, 5671058

52. NADPH:Oxidized-Thioredoxin Oxidoreductase, EC 1.8.1.9
   NADP+ + thioredoxin -> H+ + NADPH + oxidized thioredoxin  (mitochondria)
   Genes: TXNRD2 or TXNRD1
   Evidence: PMID 5553404, 5671058

53. 2-Deoxyuridine 5-Diphosphate:Oxidized-Thioredoxin 2-Oxidoreductase, EC 1.17.4.1
   dGDP + H2O + oxidized thioredoxin -> GDP + thioredoxin  (mitochondria)
   Genes: (RRM2B and TXN2 and RRM1 and RRM2) or (RRM2B and TXN and RRM1 and RRM2)
   Evidence: PMID 5553404, 5671058

Subsystem: Miscellaneous